Carbon fixation in photosynthetic organisms in Lactiplantibacillus plantarum
Subsystem of Lactobacillus plantarum strain ER (Tjmoutinho/Lactobacillus), a genome-scale metabolic model of Lactiplantibacillus plantarum. It holds 4 reactions and 6 genes.
The model file names no subsystems; reactions are grouped by the subsystem or pathway that their identifiers have in BiGG, VMH, KEGG or MetaCyc, so a group may be only a fragment of its pathway.

1. Sedoheptulose 1,7-bisphosphate D-glyceraldehyde-3-phosphate-lyase, EC 4.1.2.-, 4.1.2.13
   Sedoheptulose 1,7-bisphosphate ⇌ Glycerone-phosphate + D-Erythrose4-phosphate  (cytosol)
   Genes: 1590_._199_._peg_._379

2. D-Fructose 6-phosphate:D-glyceraldehyde-3-phosphate glycolaldehyde transferase, EC 2.2.1.1
   D-fructose-6-phosphate + Glyceraldehyde3-phosphate ⇌ D-Xylulose5-phosphate + D-Erythrose4-phosphate  (cytosol)
   Genes: 1590_._199_._peg_._1165 or 1590_._199_._peg_._831

3. Sedoheptulose 1,7-bisphosphate 1-phosphohydrolase, EC 3.1.3.11, 3.1.3.37
   H2O + Sedoheptulose 1,7-bisphosphate → Phosphate + Sedoheptulose7-phosphate  (cytosol)
   Genes: 1590_._199_._peg_._2809

4. D-fructose-6-phosphate D-erythrose-4-phosphate-lyase (adding phosphate; acetyl-phosphate-forming), EC 4.1.2.22
   Phosphate + D-fructose-6-phosphate → H2O + Acetylphosphate + D-Erythrose4-phosphate  (cytosol)
   Genes: 1590_._199_._peg_._2572 or 1590_._199_._peg_._819

Genes: 1590_._199_._peg_._379, 1590_._199_._peg_._2809, 1590_._199_._peg_._2572, 1590_._199_._peg_._819, 1590_._199_._peg_._1165, 1590_._199_._peg_._831